AGORA 1.03 Parabacteroides johnsonii DSM 18315: Nucleotide interconversion
Organism: Parabacteroides johnsonii DSM 18315
61 reactions and 29 genes.

1. Adenylate Kinase (ADK1), EC 2.7.4.3
   AMP + ATP <-> 2 ADP  (cytosol)
   Genes: 537006.5.peg.2463

2. Adentylate Kinase (GTP) (ADK3), EC 2.7.4.10, 2.7.4.4
   AMP + GTP <-> ADP + GDP  (cytosol)
   Genes: 537006.5.peg.2463

3. ADPribose Diphosphatase (ADPRDP), EC 3.6.1.13
   ADPribose + H2O -> AMP + 2 H+ + alpha-D-Ribose 5-phosphate  (cytosol)
   Genes: 537006.5.peg.1911

4. Adenylyl-Selenate Kinase (ADSELK), EC 2.7.1.25
   Adenylylselenate + ATP -> 3-Phosphoadenylylselenate + ADP + H+  (cytosol)
   Genes: 537006.5.peg.1285

5. Adenylosuccinate Synthase (ADSS), EC 6.3.4.4
   L-aspartate(1-) + GTP + IMP -> N6-(1,2-Dicarboxyethyl)-AMP + GDP + 2 H+ + phosphate  (cytosol)
   Genes: 537006.5.peg.2813

6. AMP nucleosidase (AMPN), EC 3.2.2.4
   AMP + H2O -> Adenine + alpha-D-Ribose 5-phosphate  (cytosol)
   Genes: 537006.5.peg.1947

7. Purine-Nucleoside Phosphorylase (Adenosine) (PUNP1), EC 2.4.2.1
   Adenosine + phosphate <-> Adenine + alpha-D-Ribose 1-phosphate  (cytosol)
   Genes: 537006.5.peg.2290 or 537006.5.peg.3468

8. Purine-Nucleoside Phosphorylase (Xanthosine) (PUNP7), EC 2.4.2.-, 2.4.2.1
   phosphate + xanthosine <-> alpha-D-Ribose 1-phosphate + Xanthine  (cytosol)
   Genes: 537006.5.peg.2290 or 537006.5.peg.3468

9. 3, 5-Bisphosphate Nucleotidase (BPNT), EC 3.1.3.7, 3.1.3.97
   H2O + adenosine 3,5-bismonophosphate(4-) -> AMP + phosphate  (cytosol)
   Genes: 537006.5.peg.1289 and 537006.5.peg.1290

10. ATPcytidine 5-Phosphotransferase (CYTDK1), EC 2.7.1.213, 2.7.1.48
   ATP + Cytidine -> ADP + CMP + H+  (cytosol)
   Genes: 537006.5.peg.378

11. cytidine kinase (GTP) (CYTDK2), EC 2.7.1.213, 2.7.1.48
   Cytidine + GTP -> CMP + GDP + H+  (cytosol)
   Genes: 537006.5.peg.378

12. Cytidylate Kinase (CMP) (CYTK1), EC 2.7.4.14, 2.7.4.25
   ATP + CMP <-> ADP + CDP  (cytosol)
   Genes: 537006.5.peg.1521 or 537006.5.peg.3347

13. adenylate kinase (CTP) (ADK5)
   AMP + CTP <-> ADP + CDP  (cytosol)
   Genes: 537006.5.peg.2463

14. Nucleoside-Diphosphate Kinase (ATP:CDP) (NDPK3), EC 2.7.4.6
   ATP + CDP <-> ADP + CTP  (cytosol)
   Genes: 537006.5.peg.2360

15. ribonucleoside-triphosphate reductase (CTP) (RNTR3), EC 1.17.4.2
   CTP + Reduced thioredoxin -> dCTP + H2O + Oxidized thioredoxin  (cytosol)
   Genes: 537006.5.peg.3705

16. adenylate kinase (dCTP) (ADK8)
   AMP + dCTP <-> ADP + dCDP  (cytosol)
   Genes: 537006.5.peg.2463

17. Cytidylate Kinase (dCMP) (CYTK2), EC 2.7.4.13, 2.7.4.14, 2.7.4.25
   ATP + dCMP <-> ADP + dCDP  (cytosol)
   Genes: 537006.5.peg.1521 or 537006.5.peg.3347

18. Nucleoside-Diphosphate Kinase (ATP:dCDP) (NDPK7), EC 2.7.4.6
   ATP + dCDP <-> ADP + dCTP  (cytosol)
   Genes: 537006.5.peg.2360

19. Deoxyguanylate Kinase (dGMP:ATP) (DGK1), EC 2.7.4.12, 2.7.4.13, 2.7.4.8
   ATP + dGMP <-> ADP + dGDP  (cytosol)
   Genes: 537006.5.peg.2226

20. adenylate kinase (dGTP) (ADK9)
   AMP + dGTP <-> ADP + dGDP  (cytosol)
   Genes: 537006.5.peg.2463

21. Nucleoside-Diphosphate Kinase (ATP:dGDP) (NDPK5), EC 2.7.4.6
   ATP + dGDP <-> ADP + dGTP  (cytosol)
   Genes: 537006.5.peg.2360

22. Nucleoside triphosphate tripolyhydrolase (NTPTP1), EC 3.1.5.1
   dGTP + H2O -> Deoxyguanosine + triphosphate(5-)  (cytosol)
   Genes: 537006.5.peg.208

23. adenylate kinase (Inorganic triphosphate) (ADK2), EC 2.7.4.3
   AMP + triphosphate(5-) <-> ADP + Diphosphate  (cytosol)
   Genes: 537006.5.peg.2463

24. Deoxyuridine Phosphorylase (DURIPP), EC 2.4.2.1, 2.4.2.2, 2.4.2.3
   Deoxyuridine + phosphate <-> 2-Deoxy-D-ribose 1-phosphate + uracil  (cytosol)
   Genes: 537006.5.peg.2290 or 537006.5.peg.3468

25. IMP Dehydrogenase (IMPD), EC 1.1.1.205
   H2O + IMP + NAD+ -> H+ + NADH + Xanthosine 5-phosphate  (cytosol)
   Genes: 537006.5.peg.1605 or 537006.5.peg.2071

26. GMP Synthase (GMPS2), EC 6.3.5.2
   ATP + L-glutamine + H2O + Xanthosine 5-phosphate -> AMP + L-glutamate(1-) + GMP + 2 H+ + Diphosphate  (cytosol)
   Genes: 537006.5.peg.2240 or 537006.5.peg.2241 or 537006.5.peg.2751

27. Guanylate Kinase (GMP:ATP) (GK1), EC 2.7.4.8
   ATP + GMP <-> ADP + GDP  (cytosol)
   Genes: 537006.5.peg.2226

28. guanylate kinase (GMPdATP) (GK2), EC 2.7.4.8
   dATP + GMP <-> dADP + GDP  (cytosol)
   Genes: 537006.5.peg.2226

29. adenylate kinase (dATP) (ADK7)
   AMP + dATP <-> ADP + dADP  (cytosol)
   Genes: 537006.5.peg.2463

30. Nucleoside-Diphosphate Kinase (ATP:dADP) (NDPK8), EC 2.7.4.6
   ATP + dADP <-> ADP + dATP  (cytosol)
   Genes: 537006.5.peg.2360

31. ATP:AMP Phosphotransferase Ec:2.7.4.11 (r0345)
   ATP + dAMP(2-) <-> ADP + dADP  (cytosol)
   Genes: 537006.5.peg.2463

32. 5-Nucleotidase (GMP) (NTD9), EC 3.1.3.5
   GMP + H2O -> Guanosine + phosphate  (cytosol)

33. Guanosine ribohydrolase (GNNUC), EC 3.2.2.1, 3.2.2.8
   Guanosine + H2O -> Guanine + D-ribose  (cytosol)
   Genes: 537006.5.peg.1029

34. 5-Nucleotidase (XMP) (NTD10), EC 3.1.3.5
   H2O + Xanthosine 5-phosphate -> phosphate + xanthosine  (cytosol)

35. Xanthosine hydrolase (XTSNH), EC 3.2.2.1
   H2O + xanthosine -> D-ribose + Xanthine  (cytosol)
   Genes: 537006.5.peg.1029

36. Inosine hydrolase (INSH), EC 3.2.2.1, 3.2.2.2, 3.2.2.8
   H2O + Inosine -> Hypoxanthine + D-ribose  (cytosol)
   Genes: 537006.5.peg.1029

37. Nucleoside-Diphosphate Kinase (ATP:GDP) (NDPK1), EC 2.7.4.6
   ATP + GDP <-> ADP + GTP  (cytosol)
   Genes: 537006.5.peg.2360

38. Nucleoside-Diphosphate Kinase (ATP:UDP) (NDPK2), EC 2.7.4.6
   ATP + UDP <-> ADP + UTP  (cytosol)
   Genes: 537006.5.peg.2360

39. CTP Synthase (NH3) (CTPS1), EC 6.3.4.2
   ATP + Ammonium + UTP -> ADP + CTP + 2 H+ + phosphate  (cytosol)
   Genes: 537006.5.peg.2413

40. UTPcytidine 5-phosphotransferase (CYTDK4)
   Cytidine + UTP -> CMP + H+ + UDP  (cytosol)
   Genes: 537006.5.peg.378

41. ribonucleoside-triphosphate reductase (UTP) (RNTR4), EC 1.17.4.2
   Reduced thioredoxin + UTP -> dUTP + H2O + Oxidized thioredoxin  (cytosol)
   Genes: 537006.5.peg.3705

42. adenylate kinase (dUTP) (ADK11)
   AMP + dUTP <-> ADP + dUDP  (cytosol)
   Genes: 537006.5.peg.2463

43. Nucleoside-Diphosphate Kinase (ATP:dUDP) (NDPK6), EC 2.7.4.6
   ATP + dUDP <-> ADP + dUTP  (cytosol)
   Genes: 537006.5.peg.2360

44. ATP:dUMP Phosphotransferase (URIDK3)
   ATP + dUMP <-> ADP + dUDP  (cytosol)
   Genes: 537006.5.peg.214

45. Uridine triphosphate:AMP phosphotransferase (UTPATPT)
   AMP + UTP <-> ADP + UDP  (cytosol)
   Genes: 537006.5.peg.2463

46. 5-Nucleotidase (dAMP) (NTD6), EC 3.1.3.5, 3.1.3.89
   dAMP(2-) + H2O -> 2-deoxyadenosine + phosphate  (cytosol)

47. 5-Nucleotidase (AMP) (NTD7), EC 3.1.3.5
   AMP + H2O -> Adenosine + phosphate  (cytosol)

48. 5-Nucleotidase (dGMP) (NTD8), EC 3.1.3.5, 3.1.3.89
   dGMP + H2O -> Deoxyguanosine + phosphate  (cytosol)

49. guanosine-3,5-bis(diphosphate) 3-diphosphatase (PPGPPDP), EC 3.1.7.2
   H2O + Guanosine 3,5-bis(diphosphate) -> GDP + Diphosphate  (cytosol)
   Genes: 537006.5.peg.809

50. ribonucleoside-triphosphate reductase (ATP) (RNTR1), EC 1.17.4.2
   ATP + Reduced thioredoxin -> dATP + H2O + Oxidized thioredoxin  (cytosol)
   Genes: 537006.5.peg.3705

51. ribonucleoside-triphosphate reductase (GTP) (RNTR2), EC 1.17.4.2
   GTP + Reduced thioredoxin -> dGTP + H2O + Oxidized thioredoxin  (cytosol)
   Genes: 537006.5.peg.3705

52. Sulfate Adenylyltransferase (SADT), EC 2.7.7.4
   ATP + H+ + sulfate -> 5-adenylyl sulfate(2-) + Diphosphate  (cytosol)
   Genes: 537006.5.peg.1282 and 537006.5.peg.1283 and 537006.5.peg.1284

53. Adenylyl-Sulfate Kinase (ADSK), EC 2.7.1.25
   5-adenylyl sulfate(2-) + ATP -> ADP + H+ + Phosphoadenosine phosphosulfate  (cytosol)
   Genes: 537006.5.peg.1285

54. Thymidylate Synthase (TMDS), EC 2.1.1.45
   dUMP + 5,10-Methylenetetrahydrofolate -> 7,8-Dihydrofolate + dTMP  (cytosol)
   Genes: 537006.5.peg.3338

55. DTMP Kinase (DTMPK), EC 2.7.4.12, 2.7.4.13, 2.7.4.9
   ATP + dTMP -> ADP + dTDP  (cytosol)

56. adenylate kinase (dTTP) (ADK10)
   AMP + dTTP <-> ADP + dTDP  (cytosol)
   Genes: 537006.5.peg.2463

57. Nucleoside-Diphosphate Kinase (ATP:dTDP) (NDPK4), EC 2.7.4.6
   ATP + dTDP <-> ADP + dTTP  (cytosol)
   Genes: 537006.5.peg.2360

58. Nucleoside triphosphate pyrophosphorylase (dttp) (NTPP7), EC 3.6.1.19, 3.6.1.9
   dTTP + H2O -> dTMP + H+ + Diphosphate  (cytosol)

59. UMP Kinase (UMPK), EC 2.7.4.14, 2.7.4.22, 2.7.4.4
   ATP + UMP <-> ADP + UDP  (cytosol)
   Genes: 537006.5.peg.214

60. ITPcytidine 5-phosphotransferase (CYTDK3)
   Cytidine + ITP(3-) -> CMP + H+ + IDP(3-)  (cytosol)
   Genes: 537006.5.peg.1521 or 537006.5.peg.3347

61. Nucleoside-Diphosphate Kinase (ATP:IDP) (NDPK9), EC 2.7.4.6
   ATP + IDP(3-) <-> ADP + ITP(3-)  (cytosol)
   Genes: 537006.5.peg.2360